A KEGG organism pathway
Organism: Acetobacter pasteurianus IFO 3283-03 (Prokaryotes > Bacteria > Alphaproteobacteria > Acetobacter)
Projected from a reference pathway through KEGG orthologs, so not all of it need apply to this organism.

## Reactions
- 4-Hydroxyphenylglyoxylate => 4-Hydroxybenzaldehyde. 4-Hydroxyphenylglyoxylate <=> 4-Hydroxybenzaldehyde + CO2 (R02672, EC 4.1.1.7). Catalysed by benzoylformate decarboxylase: APA03_03830.
- alpha-Oxo-benzeneacetic acid => Benzaldehyde. alpha-Oxo-benzeneacetic acid <=> Benzaldehyde + CO2 (R01764, EC 4.1.1.7). Catalysed by benzoylformate decarboxylase: APA03_03830.
- Benzonitrile => Benzoate. Benzonitrile + 2 H2O <=> Benzoate + Ammonia (R05591, EC 3.5.5.1). Catalysed by nitrilase: APA03_41660.
- 3-Hydroxy-5-oxohexanoate => 3-Hydroxy-5-oxohexanoyl-CoA. 3-Hydroxy-5-oxohexanoate + Acetyl-CoA <=> 3-Hydroxy-5-oxohexanoyl-CoA + Acetate (R07832, EC 2.8.3.8). Catalysed by acetate CoA/acetoacetate CoA-transferase beta subunit: APA03_05690.

Name of this pathway: Aminobenzoate degradation - Acetobacter pasteurianus IFO 3283-03
KEGG pathway apf00627
Class: Metabolism > Xenobiotics biodegradation and metabolism
